One subsystem of modelKMX_Glucoseoxidase (edkerk/pcSecYeastSpecies), a genome-scale metabolic model of an organism or community that the file does not name: 21477 reactions and 269 genes (part 44 of 103).
The model file names no subsystems; reactions are grouped by the subsystem or pathway that their identifiers have in BiGG, VMH, KEGG or MetaCyc, so a group may be only a fragment of its pathway.

reaction | equation | compartment | EC | gene rule | PMID
r_1229_13_complex_formation | KLMA_10353_folding [cell envelope] => r 1229 13 complex [cytoplasm] | several | - | - | -
r_1231_13_complex_formation | KLMA_10353_folding [cell envelope] => r 1231 13 complex [cytoplasm] | several | - | - | -
r_1280_13_complex_formation | KLMA_10353_folding [cell envelope] => r 1280 13 complex [cytoplasm] | several | - | - | -
r_1287_13_complex_formation | KLMA_10353_folding [cell envelope] => r 1287 13 complex [cytoplasm] | several | - | - | -
r_1290_13_complex_formation | KLMA_10353_folding [cell envelope] => r 1290 13 complex [cytoplasm] | several | - | - | -
r_1300_12_complex_formation | KLMA_10353_folding [cell envelope] => r 1300 12 complex [cytoplasm] | several | - | - | -
r_1302_13_complex_formation | KLMA_10353_folding [cell envelope] => r 1302 13 complex [cytoplasm] | several | - | - | -
KLMA_10370 Signal peptidase | H2O [cytoplasm] + KLMA 10370 translocate 3 [cytoplasm] => KLMA_10370 [endoplasmic reticulum] + KLMA_10370_sp [endoplasmic reticulum] | several | - | - | -
KLMA_10370_OG_EROG_Pmt2p_Pmt5p_Pmt1p_Pmt6p_Pmt4p_Pmt3p_complex ER O-glycosylation | dolichyl D-mannosyl phosphate [endoplasmic reticulum] + KLMA_10370 [endoplasmic reticulum] => dolichyl phosphate[endoplasmic reticulum] + KLMA_10370_OG_M1 [endoplasmic reticulum] | several | - | - | -
KLMA_10370_export sp to cytosol | KLMA_10370_sp [endoplasmic reticulum] => KLMA 10370 sp [cytoplasm] | several | - | - | -
KLMA_10370_OG_M1_M9_Survaliancecplx formation of misfoled protein_Yos9p_Hrd1p_Hrd3p | 8 Ubiquitin for Transfer [cytoplasm] + KLMA_10370_OG_M1_M9_misf_G5 [endoplasmic reticulum] => 8 Ubiquitin [cytoplasm] + KLMA 10370 OG M1 M9 misf G6 [cytoplasm] | several | - | - | -
KLMA 10370 OG M1 M9 ERAD sec Dsk2p Rad23p Png1p Uba1p complex | KLMA 10370 OG M1 M9 misf G6 [cytoplasm] => 4 N-acetyl-alpha-D-glucosamine 1-phosphate [cytoplasm] + 15 D-mannose [endoplasmic reticulum] + KLMA 10370 misfolding [cytoplasm] | several | - | - | -
KLMA 10370 OG M1 M8 GNG G4 GOG G2 mature LDSV Arf1p Sec3p Sec5p Sec6p Sec8p Sec10p Sec15p Exo70p Exo84p Sec4p Chc1p Clc1p | H2O [cytoplasm] + GTP [cytoplasm] + KLMA 10370 OG M1 M8 GNG G4 GOG G2 mature[Golgi] [Golgi] => H+ [cytoplasm] + phosphate [cytoplasm] + GDP [cytoplasm] + KLMA_10370_folding [cell envelope] | several | - | - | -
r_1310_3_fwd_complex_formation | KLMA_10370_folding [cell envelope] => r 1310 3 fwd complex [cytoplasm] | several | - | - | -
r_1310_3_rvs_complex_formation | KLMA_10370_folding [cell envelope] => r 1310 3 rvs complex [cytoplasm] | several | - | - | -
r_1360_3_fwd_complex_formation | KLMA_10370_folding [cell envelope] => r 1360 3 fwd complex [cytoplasm] | several | - | - | -
r_1360_3_rvs_complex_formation | KLMA_10370_folding [cell envelope] => r 1360 3 rvs complex [cytoplasm] | several | - | - | -
r_1478_5_fwd_complex_formation | KLMA_10370_folding [cell envelope] => r 1478 5 fwd complex [cytoplasm] | several | - | - | -
r_1478_5_rvs_complex_formation | KLMA_10370_folding [cell envelope] => r 1478 5 rvs complex [cytoplasm] | several | - | - | -
Importing KLMA_10383 into n | KLMA 10383 peptide [cytoplasm] => KLMA 10383 peptide [nucleus] | several | - | - | -
export KLMA_10383 subunit from n | KLMA 10383 subunit [nucleus] => KLMA 10383 subunit [cytoplasm] | several | - | - | -
KLMA_10386_Post_translation_PSTA_sec_BIP_NEFS_complex | 14 ATP [cytoplasm] + 14 H2O [cytoplasm] + KLMA 10386 translocate 3 [cytoplasm] => 14 H+ [cytoplasm] + 14 ADP [cytoplasm] + 14 phosphate [cytoplasm] + KLMA_10386 [endoplasmic reticulum] | several | - | - | -
KLMA_10386_Survaliancecplx formation of misfoled protein_Yos9p_Hrd1p_Hrd3p | 8 Ubiquitin for Transfer [cytoplasm] + KLMA_10386_misf_G5 [endoplasmic reticulum] => 8 Ubiquitin [cytoplasm] + KLMA 10386 misf G6 [cytoplasm] | several | - | - | -
KLMA 10386 mature LDSV Arf1p Sec3p Sec5p Sec6p Sec8p Sec10p Sec15p Exo70p Exo84p Sec4p Chc1p Clc1p | H2O [cytoplasm] + GTP [cytoplasm] + KLMA 10386 mature[Golgi] [Golgi] => H+ [cytoplasm] + phosphate [cytoplasm] + GDP [cytoplasm] + KLMA_10386_folding [cell envelope] | several | - | - | -
r_1318_26_complex_formation | KLMA_10386_folding [cell envelope] => r 1318 26 complex [cytoplasm] | several | - | - | -
r_1319_26_fwd_complex_formation | KLMA_10386_folding [cell envelope] => r 1319 26 fwd complex [cytoplasm] | several | - | - | -
r_1319_26_rvs_complex_formation | KLMA_10386_folding [cell envelope] => r 1319 26 rvs complex [cytoplasm] | several | - | - | -
r_1327_26_complex_formation | KLMA_10386_folding [cell envelope] => r 1327 26 complex [cytoplasm] | several | - | - | -
r_1330_26_complex_formation | KLMA_10386_folding [cell envelope] => r 1330 26 complex [cytoplasm] | several | - | - | -
r_1332_21_complex_formation | KLMA_10386_folding [cell envelope] => r 1332 21 complex [cytoplasm] | several | - | - | -
r_1342_26_complex_formation | KLMA_10386_folding [cell envelope] => r 1342 26 complex [cytoplasm] | several | - | - | -
r_1345_20_complex_formation | KLMA_10386_folding [cell envelope] => r 1345 20 complex [cytoplasm] | several | - | - | -
r_1354_27_complex_formation | KLMA_10386_folding [cell envelope] => r 1354 27 complex [cytoplasm] | several | - | - | -
r_1356_25_complex_formation | KLMA_10386_folding [cell envelope] => r 1356 25 complex [cytoplasm] | several | - | - | -
r_1357_28_complex_formation | KLMA_10386_folding [cell envelope] => r 1357 28 complex [cytoplasm] | several | - | - | -
r_1361_27_complex_formation | KLMA_10386_folding [cell envelope] => r 1361 27 complex [cytoplasm] | several | - | - | -
r_1363_28_complex_formation | KLMA_10386_folding [cell envelope] => r 1363 28 complex [cytoplasm] | several | - | - | -
r_1364_26_complex_formation | KLMA_10386_folding [cell envelope] => r 1364 26 complex [cytoplasm] | several | - | - | -
r_1365_30_complex_formation | KLMA_10386_folding [cell envelope] => r 1365 30 complex [cytoplasm] | several | - | - | -
r_1367_28_complex_formation | KLMA_10386_folding [cell envelope] => r 1367 28 complex [cytoplasm] | several | - | - | -
r_1368_26_complex_formation | KLMA_10386_folding [cell envelope] => r 1368 26 complex [cytoplasm] | several | - | - | -
r_1369_27_complex_formation | KLMA_10386_folding [cell envelope] => r 1369 27 complex [cytoplasm] | several | - | - | -
r_1371_27_complex_formation | KLMA_10386_folding [cell envelope] => r 1371 27 complex [cytoplasm] | several | - | - | -
r_1373_27_complex_formation | KLMA_10386_folding [cell envelope] => r 1373 27 complex [cytoplasm] | several | - | - | -
r_1374_26_complex_formation | KLMA_10386_folding [cell envelope] => r 1374 26 complex [cytoplasm] | several | - | - | -
r_1375_27_complex_formation | KLMA_10386_folding [cell envelope] => r 1375 27 complex [cytoplasm] | several | - | - | -
r_1376_26_complex_formation | KLMA_10386_folding [cell envelope] => r 1376 26 complex [cytoplasm] | several | - | - | -
r_1377_28_complex_formation | KLMA_10386_folding [cell envelope] => r 1377 28 complex [cytoplasm] | several | - | - | -
r_1378_28_complex_formation | KLMA_10386_folding [cell envelope] => r 1378 28 complex [cytoplasm] | several | - | - | -
r_1379_27_complex_formation | KLMA_10386_folding [cell envelope] => r 1379 27 complex [cytoplasm] | several | - | - | -
r_1401_26_complex_formation | KLMA_10386_folding [cell envelope] => r 1401 26 complex [cytoplasm] | several | - | - | -
r_1402_26_complex_formation | KLMA_10386_folding [cell envelope] => r 1402 26 complex [cytoplasm] | several | - | - | -
r_1403_26_complex_formation | KLMA_10386_folding [cell envelope] => r 1403 26 complex [cytoplasm] | several | - | - | -
r_1497_5_fwd_complex_formation | KLMA_10386_folding [cell envelope] => r 1497 5 fwd complex [cytoplasm] | several | - | - | -
r_1497_5_rvs_complex_formation | KLMA_10386_folding [cell envelope] => r 1497 5 rvs complex [cytoplasm] | several | - | - | -
r_1499_5_fwd_complex_formation | KLMA_10386_folding [cell envelope] => r 1499 5 fwd complex [cytoplasm] | several | - | - | -
r_1499_5_rvs_complex_formation | KLMA_10386_folding [cell envelope] => r 1499 5 rvs complex [cytoplasm] | several | - | - | -
r_1506_5_fwd_complex_formation | KLMA_10386_folding [cell envelope] => r 1506 5 fwd complex [cytoplasm] | several | - | - | -
r_1506_5_rvs_complex_formation | KLMA_10386_folding [cell envelope] => r 1506 5 rvs complex [cytoplasm] | several | - | - | -
r_1559_26_complex_formation | KLMA_10386_folding [cell envelope] => r 1559 26 complex [cytoplasm] | several | - | - | -
r_1560_26_complex_formation | KLMA_10386_folding [cell envelope] => r 1560 26 complex [cytoplasm] | several | - | - | -
KLMA_10394_Post_translation_PSTA_sec_BIP_NEFS_complex | 15 ATP [cytoplasm] + 15 H2O [cytoplasm] + KLMA 10394 translocate 3 [cytoplasm] => 15 H+ [cytoplasm] + 15 ADP [cytoplasm] + 15 phosphate [cytoplasm] + KLMA_10394 [endoplasmic reticulum] | several | - | - | -
KLMA_10394_Survaliancecplx formation of misfoled protein_Yos9p_Hrd1p_Hrd3p | 8 Ubiquitin for Transfer [cytoplasm] + KLMA_10394_misf_G5 [endoplasmic reticulum] => 8 Ubiquitin [cytoplasm] + KLMA 10394 misf G6 [cytoplasm] | several | - | - | -
KLMA 10394 mature LDSV Arf1p Sec3p Sec5p Sec6p Sec8p Sec10p Sec15p Exo70p Exo84p Sec4p Chc1p Clc1p | H2O [cytoplasm] + GTP [cytoplasm] + KLMA 10394 mature[Golgi] [Golgi] => H+ [cytoplasm] + phosphate [cytoplasm] + GDP [cytoplasm] + KLMA_10394_folding [cell envelope] | several | - | - | -
r_1318_14_complex_formation | KLMA_10394_folding [cell envelope] => r 1318 14 complex [cytoplasm] | several | - | - | -
r_1319_14_fwd_complex_formation | KLMA_10394_folding [cell envelope] => r 1319 14 fwd complex [cytoplasm] | several | - | - | -
r_1319_14_rvs_complex_formation | KLMA_10394_folding [cell envelope] => r 1319 14 rvs complex [cytoplasm] | several | - | - | -
r_1322_6_complex_formation | KLMA_10394_folding [cell envelope] => r 1322 6 complex [cytoplasm] | several | - | - | -
r_1327_14_complex_formation | KLMA_10394_folding [cell envelope] => r 1327 14 complex [cytoplasm] | several | - | - | -
r_1330_14_complex_formation | KLMA_10394_folding [cell envelope] => r 1330 14 complex [cytoplasm] | several | - | - | -
r_1332_9_complex_formation | KLMA_10394_folding [cell envelope] => r 1332 9 complex [cytoplasm] | several | - | - | -
r_1340_6_complex_formation | KLMA_10394_folding [cell envelope] => r 1340 6 complex [cytoplasm] | several | - | - | -
r_1342_14_complex_formation | KLMA_10394_folding [cell envelope] => r 1342 14 complex [cytoplasm] | several | - | - | -
r_1345_9_complex_formation | KLMA_10394_folding [cell envelope] => r 1345 9 complex [cytoplasm] | several | - | - | -
r_1346_3_fwd_complex_formation | KLMA_10394_folding [cell envelope] => r 1346 3 fwd complex [cytoplasm] | several | - | - | -
r_1346_3_rvs_complex_formation | KLMA_10394_folding [cell envelope] => r 1346 3 rvs complex [cytoplasm] | several | - | - | -
r_1354_14_complex_formation | KLMA_10394_folding [cell envelope] => r 1354 14 complex [cytoplasm] | several | - | - | -
r_1356_12_complex_formation | KLMA_10394_folding [cell envelope] => r 1356 12 complex [cytoplasm] | several | - | - | -
r_1357_15_complex_formation | KLMA_10394_folding [cell envelope] => r 1357 15 complex [cytoplasm] | several | - | - | -
r_1359_6_complex_formation | KLMA_10394_folding [cell envelope] => r 1359 6 complex [cytoplasm] | several | - | - | -
r_1361_14_complex_formation | KLMA_10394_folding [cell envelope] => r 1361 14 complex [cytoplasm] | several | - | - | -
r_1362_9_complex_formation | KLMA_10394_folding [cell envelope] => r 1362 9 complex [cytoplasm] | several | - | - | -
r_1363_15_complex_formation | KLMA_10394_folding [cell envelope] => r 1363 15 complex [cytoplasm] | several | - | - | -
r_1364_14_complex_formation | KLMA_10394_folding [cell envelope] => r 1364 14 complex [cytoplasm] | several | - | - | -
r_1365_14_complex_formation | KLMA_10394_folding [cell envelope] => r 1365 14 complex [cytoplasm] | several | - | - | -
r_1367_15_complex_formation | KLMA_10394_folding [cell envelope] => r 1367 15 complex [cytoplasm] | several | - | - | -
r_1368_12_complex_formation | KLMA_10394_folding [cell envelope] => r 1368 12 complex [cytoplasm] | several | - | - | -
r_1369_14_complex_formation | KLMA_10394_folding [cell envelope] => r 1369 14 complex [cytoplasm] | several | - | - | -
r_1370_6_complex_formation | KLMA_10394_folding [cell envelope] => r 1370 6 complex [cytoplasm] | several | - | - | -
r_1371_14_complex_formation | KLMA_10394_folding [cell envelope] => r 1371 14 complex [cytoplasm] | several | - | - | -
r_1373_14_complex_formation | KLMA_10394_folding [cell envelope] => r 1373 14 complex [cytoplasm] | several | - | - | -
r_1374_14_complex_formation | KLMA_10394_folding [cell envelope] => r 1374 14 complex [cytoplasm] | several | - | - | -
r_1375_14_complex_formation | KLMA_10394_folding [cell envelope] => r 1375 14 complex [cytoplasm] | several | - | - | -
r_1376_14_complex_formation | KLMA_10394_folding [cell envelope] => r 1376 14 complex [cytoplasm] | several | - | - | -
r_1377_15_complex_formation | KLMA_10394_folding [cell envelope] => r 1377 15 complex [cytoplasm] | several | - | - | -
r_1378_15_complex_formation | KLMA_10394_folding [cell envelope] => r 1378 15 complex [cytoplasm] | several | - | - | -
r_1379_14_complex_formation | KLMA_10394_folding [cell envelope] => r 1379 14 complex [cytoplasm] | several | - | - | -
r_1401_14_complex_formation | KLMA_10394_folding [cell envelope] => r 1401 14 complex [cytoplasm] | several | - | - | -
r_1402_14_complex_formation | KLMA_10394_folding [cell envelope] => r 1402 14 complex [cytoplasm] | several | - | - | -
r_1403_14_complex_formation | KLMA_10394_folding [cell envelope] => r 1403 14 complex [cytoplasm] | several | - | - | -
r_1420_2_fwd_complex_formation | KLMA_10394_folding [cell envelope] => r 1420 2 fwd complex [cytoplasm] | several | - | - | -
r_1420_2_rvs_complex_formation | KLMA_10394_folding [cell envelope] => r 1420 2 rvs complex [cytoplasm] | several | - | - | -
r_1422_2_fwd_complex_formation | KLMA_10394_folding [cell envelope] => r 1422 2 fwd complex [cytoplasm] | several | - | - | -
r_1422_2_rvs_complex_formation | KLMA_10394_folding [cell envelope] => r 1422 2 rvs complex [cytoplasm] | several | - | - | -
r_1451_5_fwd_complex_formation | KLMA_10394_folding [cell envelope] => r 1451 5 fwd complex [cytoplasm] | several | - | - | -
r_1451_5_rvs_complex_formation | KLMA_10394_folding [cell envelope] => r 1451 5 rvs complex [cytoplasm] | several | - | - | -
r_1453_5_fwd_complex_formation | KLMA_10394_folding [cell envelope] => r 1453 5 fwd complex [cytoplasm] | several | - | - | -
r_1453_5_rvs_complex_formation | KLMA_10394_folding [cell envelope] => r 1453 5 rvs complex [cytoplasm] | several | - | - | -
r_1458_5_fwd_complex_formation | KLMA_10394_folding [cell envelope] => r 1458 5 fwd complex [cytoplasm] | several | - | - | -
r_1458_5_rvs_complex_formation | KLMA_10394_folding [cell envelope] => r 1458 5 rvs complex [cytoplasm] | several | - | - | -
r_1462_3_fwd_complex_formation | KLMA_10394_folding [cell envelope] => r 1462 3 fwd complex [cytoplasm] | several | - | - | -
r_1462_3_rvs_complex_formation | KLMA_10394_folding [cell envelope] => r 1462 3 rvs complex [cytoplasm] | several | - | - | -
r_1463_3_fwd_complex_formation | KLMA_10394_folding [cell envelope] => r 1463 3 fwd complex [cytoplasm] | several | - | - | -
r_1463_3_rvs_complex_formation | KLMA_10394_folding [cell envelope] => r 1463 3 rvs complex [cytoplasm] | several | - | - | -
KLMA_10402_Post_translation_PSTA_sec_BIP_NEFS_complex | 19 ATP [cytoplasm] + 19 H2O [cytoplasm] + KLMA 10402 translocate 3 [cytoplasm] => 19 H+ [cytoplasm] + 19 ADP [cytoplasm] + 19 phosphate [cytoplasm] + KLMA_10402 [endoplasmic reticulum] | several | - | - | -
KLMA_10402_Survaliancecplx formation of misfoled protein_Yos9p_Hrd1p_Hrd3p | 8 Ubiquitin for Transfer [cytoplasm] + KLMA_10402_misf_G5 [endoplasmic reticulum] => 8 Ubiquitin [cytoplasm] + KLMA 10402 misf G6 [cytoplasm] | several | - | - | -
KLMA 10402 mature LDSV Arf1p Sec3p Sec5p Sec6p Sec8p Sec10p Sec15p Exo70p Exo84p Sec4p Chc1p Clc1p | H2O [cytoplasm] + GTP [cytoplasm] + KLMA 10402 mature[Golgi] [Golgi] => H+ [cytoplasm] + phosphate [cytoplasm] + GDP [cytoplasm] + KLMA_10402_folding [cell envelope] | several | - | - | -
r_0348_3_complex_formation | KLMA_10402_folding [cell envelope] => r 0348 3 complex [cytoplasm] | several | - | - | -
r_0349_8_complex_formation | KLMA_10402_folding [cell envelope] => r 0349 8 complex [cytoplasm] | several | - | - | -
r_0351_8_complex_formation | KLMA_10402_folding [cell envelope] => r 0351 8 complex [cytoplasm] | several | - | - | -
r_0353_fwd_complex_formation | KLMA_10402_folding [cell envelope] => r 0353 fwd complex [cytoplasm] | several | - | - | -
r_0353_rvs_complex_formation | KLMA_10402_folding [cell envelope] => r 0353 rvs complex [cytoplasm] | several | - | - | -
r_0354_fwd_complex_formation | KLMA_10402_folding [cell envelope] => r 0354 fwd complex [cytoplasm] | several | - | - | -
r_0354_rvs_complex_formation | KLMA_10402_folding [cell envelope] => r 0354 rvs complex [cytoplasm] | several | - | - | -
r_1121_8_complex_formation | KLMA_10402_folding [cell envelope] => r 1121 8 complex [cytoplasm] | several | - | - | -
Importing KLMA_10429 into m | KLMA 10429 peptide [cytoplasm] => KLMA 10429 peptide [mitochondrion] | several | - | - | -
export KLMA_10429 subunit from m | KLMA 10429 subunit [mitochondrion] => KLMA 10429 subunit [cytoplasm] | several | - | - | -
Importing KLMA_10437 into p | KLMA 10437 peptide [cytoplasm] => KLMA 10437 peptide [peroxisome] | several | - | - | -
export KLMA_10437 subunit from p | KLMA 10437 subunit [peroxisome] => KLMA 10437 subunit [cytoplasm] | several | - | - | -
Importing KLMA_10439 into m | KLMA 10439 peptide [cytoplasm] => KLMA 10439 peptide [mitochondrion] | several | - | - | -
export KLMA_10439 subunit from m | KLMA 10439 subunit [mitochondrion] => KLMA 10439 subunit [cytoplasm] | several | - | - | -
KLMA_10475_Post_translation_PSTA_sec_BIP_NEFS_complex | 13 ATP [cytoplasm] + 13 H2O [cytoplasm] + KLMA 10475 translocate 3 [cytoplasm] => 13 H+ [cytoplasm] + 13 ADP [cytoplasm] + 13 phosphate [cytoplasm] + KLMA_10475 [endoplasmic reticulum] | several | - | - | -
KLMA_10475_Survaliancecplx formation of misfoled protein_Yos9p_Hrd1p_Hrd3p | 8 Ubiquitin for Transfer [cytoplasm] + KLMA_10475_misf_G5 [endoplasmic reticulum] => 8 Ubiquitin [cytoplasm] + KLMA 10475 misf G6 [cytoplasm] | several | - | - | -
KLMA 10475 mature LDSV Arf1p Sec3p Sec5p Sec6p Sec8p Sec10p Sec15p Exo70p Exo84p Sec4p Chc1p Clc1p | H2O [cytoplasm] + GTP [cytoplasm] + KLMA 10475 mature[Golgi] [Golgi] => H+ [cytoplasm] + phosphate [cytoplasm] + GDP [cytoplasm] + KLMA_10475_folding [cell envelope] | several | - | - | -
r_1310_10_fwd_complex_formation | KLMA_10475_folding [cell envelope] => r 1310 10 fwd complex [cytoplasm] | several | - | - | -
r_1310_10_rvs_complex_formation | KLMA_10475_folding [cell envelope] => r 1310 10 rvs complex [cytoplasm] | several | - | - | -
r_1360_10_fwd_complex_formation | KLMA_10475_folding [cell envelope] => r 1360 10 fwd complex [cytoplasm] | several | - | - | -
r_1360_10_rvs_complex_formation | KLMA_10475_folding [cell envelope] => r 1360 10 rvs complex [cytoplasm] | several | - | - | -
r_1478_22_fwd_complex_formation | KLMA_10475_folding [cell envelope] => r 1478 22 fwd complex [cytoplasm] | several | - | - | -
r_1478_22_rvs_complex_formation | KLMA_10475_folding [cell envelope] => r 1478 22 rvs complex [cytoplasm] | several | - | - | -
Importing KLMA_10493 into m | KLMA 10493 peptide [cytoplasm] => KLMA 10493 peptide [mitochondrion] | several | - | - | -
export KLMA_10493 subunit from m | KLMA 10493 subunit [mitochondrion] => KLMA 10493 subunit [cytoplasm] | several | - | - | -
KLMA_10498 Signal peptidase | H2O [cytoplasm] + KLMA 10498 translocate 3 [cytoplasm] => KLMA_10498 [endoplasmic reticulum] + KLMA_10498_sp [endoplasmic reticulum] | several | - | - | -
KLMA_10498_export sp to cytosol | KLMA_10498_sp [endoplasmic reticulum] => KLMA 10498 sp [cytoplasm] | several | - | - | -
KLMA 10498 M9 ERADM sec Sbh1p Sss1p Ssh1p Cdc48p Ubx2p Ufd1p Npl4p complex | 8 Ubiquitin for Transfer [cytoplasm] + KLMA_10498_M9_misf_G5 [endoplasmic reticulum] => 8 Ubiquitin [cytoplasm] + KLMA 10498 M9 misf G6 [cytoplasm] | several | - | - | -
KLMA 10498 M9 ERAD sec Dsk2p Rad23p Png1p Uba1p complex | KLMA 10498 M9 misf G6 [cytoplasm] => 6 N-acetyl-alpha-D-glucosamine 1-phosphate [cytoplasm] + 21 D-mannose [endoplasmic reticulum] + KLMA 10498 misfolding [cytoplasm] | several | - | - | -
KLMA 10498 M8 GNG G4 mature GLER COPI formation Arf1p Gea1p Gea2p Rer1p Erd2p Cop1p Sec26p Sec27p Sec21p Ret2p Sec28p Ret3p | 2 H2O [cytoplasm] + 2 GTP [cytoplasm] + KLMA 10498 M8 GNG G4 mature[Golgi] [Golgi] => 2 H+ [cytoplasm] + 2 phosphate [cytoplasm] + 2 GDP [cytoplasm] + KLMA 10498 M8 GNG G4 mature COPI G1 [cytoplasm] | several | - | - | -
KLMA 10498 M8 GNG G4 mature GLER COPI uncoating and fission Rer1p Ret2p Cop1p Sec27p Sec21p Bet1p | KLMA 10498 M8 GNG G4 mature COPI G1 [cytoplasm] => KLMA_10498_mature [endoplasmic reticulum] | several | - | - | -
KLMA_10506_Post_translation_PSTA_sec_BIP_NEFS_complex | 18 ATP [cytoplasm] + 18 H2O [cytoplasm] + KLMA 10506 translocate 3 [cytoplasm] => 18 H+ [cytoplasm] + 18 ADP [cytoplasm] + 18 phosphate [cytoplasm] + KLMA_10506 [endoplasmic reticulum] | several | - | - | -
KLMA_10506_Survaliancecplx formation of misfoled protein_Yos9p_Hrd1p_Hrd3p | 8 Ubiquitin for Transfer [cytoplasm] + KLMA_10506_misf_G5 [endoplasmic reticulum] => 8 Ubiquitin [cytoplasm] + KLMA 10506 misf G6 [cytoplasm] | several | - | - | -
KLMA 10506 mature LDSV Arf1p Sec3p Sec5p Sec6p Sec8p Sec10p Sec15p Exo70p Exo84p Sec4p Chc1p Clc1p | H2O [cytoplasm] + GTP [cytoplasm] + KLMA 10506 mature[Golgi] [Golgi] => H+ [cytoplasm] + phosphate [cytoplasm] + GDP [cytoplasm] + KLMA_10506_folding [cell envelope] | several | - | - | -
r_1241_1_complex_formation | KLMA_10506_folding [cell envelope] => r 1241 1 complex [cytoplasm] | several | - | - | -
KLMA_10508 Signal peptidase | H2O [cytoplasm] + KLMA 10508 translocate 3 [cytoplasm] => KLMA_10508 [endoplasmic reticulum] + KLMA_10508_sp [endoplasmic reticulum] | several | - | - | -
KLMA_10508_export sp to cytosol | KLMA_10508_sp [endoplasmic reticulum] => KLMA 10508 sp [cytoplasm] | several | - | - | -
KLMA_10508_M9_Survaliancecplx formation of misfoled protein_Yos9p_Hrd1p_Hrd3p | 8 Ubiquitin for Transfer [cytoplasm] + KLMA_10508_M9_misf_G5 [endoplasmic reticulum] => 8 Ubiquitin [cytoplasm] + KLMA 10508 M9 misf G6 [cytoplasm] | several | - | - | -
KLMA 10508 M9 ERAD sec Dsk2p Rad23p Png1p Uba1p complex | KLMA 10508 M9 misf G6 [cytoplasm] => 2 N-acetyl-alpha-D-glucosamine 1-phosphate [cytoplasm] + 7 D-mannose [endoplasmic reticulum] + KLMA 10508 misfolding [cytoplasm] | several | - | - | -
KLMA 10508 M8 GNG G4 mature GLER COPI formation Arf1p Gea1p Gea2p Rer1p Erd2p Cop1p Sec26p Sec27p Sec21p Ret2p Sec28p Ret3p | 2 H2O [cytoplasm] + 2 GTP [cytoplasm] + KLMA 10508 M8 GNG G4 mature[Golgi] [Golgi] => 2 H+ [cytoplasm] + 2 phosphate [cytoplasm] + 2 GDP [cytoplasm] + KLMA 10508 M8 GNG G4 mature COPI G1 [cytoplasm] | several | - | - | -
KLMA 10508 M8 GNG G4 mature GLER COPI uncoating and fission Rer1p Ret2p Cop1p Sec27p Sec21p Bet1p | KLMA 10508 M8 GNG G4 mature COPI G1 [cytoplasm] => KLMA_10508_mature [endoplasmic reticulum] | several | - | - | -
KLMA_10516 Signal peptidase | H2O [cytoplasm] + KLMA 10516 translocate 3 [cytoplasm] => KLMA_10516 [endoplasmic reticulum] + KLMA_10516_sp [endoplasmic reticulum] | several | - | - | -
KLMA_10516_export sp to cytosol | KLMA_10516_sp [endoplasmic reticulum] => KLMA 10516 sp [cytoplasm] | several | - | - | -
KLMA_10516_M9_Survaliancecplx formation of misfoled protein_Yos9p_Hrd1p_Hrd3p | 8 Ubiquitin for Transfer [cytoplasm] + KLMA_10516_M9_misf_G5 [endoplasmic reticulum] => 8 Ubiquitin [cytoplasm] + KLMA 10516 M9 misf G6 [cytoplasm] | several | - | - | -
KLMA 10516 M9 ERAD sec Dsk2p Rad23p Png1p Uba1p complex | KLMA 10516 M9 misf G6 [cytoplasm] => 2 N-acetyl-alpha-D-glucosamine 1-phosphate [cytoplasm] + 7 D-mannose [endoplasmic reticulum] + KLMA 10516 misfolding [cytoplasm] | several | - | - | -
KLMA 10516 M8 GNG G4 mature HDSVI Arf1p Pep12p Swa2p Chc1p Clc1p Apl4p Apl2p Apm1p Aps1p | H2O [cytoplasm] + GTP [cytoplasm] + KLMA 10516 M8 GNG G4 mature[Golgi] [Golgi] => H+ [cytoplasm] + phosphate [cytoplasm] + GDP [cytoplasm] + KLMA_10516_M8_GNG_G4_mature [cell envelope] | several | - | - | -
KLMA 10516 M8 GNG G4 mature HDSVII Vps1p Chc1p Clc1p | H2O [cytoplasm] + GTP [cytoplasm] + KLMA_10516_M8_GNG_G4_mature [cell envelope] => H+ [cytoplasm] + phosphate [cytoplasm] + GDP [cytoplasm] + KLMA 10516 folding [extracellular] | several | - | - | -
r_1174_complex_formation | KLMA 10516 folding [extracellular] => r 1174 complex [cytoplasm] | several | - | - | -
KLMA_10518 Signal peptidase | H2O [cytoplasm] + KLMA 10518 translocate 3 [cytoplasm] => KLMA_10518 [endoplasmic reticulum] + KLMA_10518_sp [endoplasmic reticulum] | several | - | - | -
KLMA_10518_OG_EROG_Pmt2p_Pmt5p_Pmt1p_Pmt6p_Pmt4p_Pmt3p_complex ER O-glycosylation | dolichyl D-mannosyl phosphate [endoplasmic reticulum] + KLMA_10518 [endoplasmic reticulum] => dolichyl phosphate[endoplasmic reticulum] + KLMA_10518_OG_M1 [endoplasmic reticulum] | several | - | - | -
KLMA_10518_export sp to cytosol | KLMA_10518_sp [endoplasmic reticulum] => KLMA 10518 sp [cytoplasm] | several | - | - | -
KLMA_10518_OG_M1_M9_Survaliancecplx formation of misfoled protein_Yos9p_Hrd1p_Hrd3p | 8 Ubiquitin for Transfer [cytoplasm] + KLMA_10518_OG_M1_M9_misf_G5 [endoplasmic reticulum] => 8 Ubiquitin [cytoplasm] + KLMA 10518 OG M1 M9 misf G6 [cytoplasm] | several | - | - | -
KLMA 10518 OG M1 M9 ERAD sec Dsk2p Rad23p Png1p Uba1p complex | KLMA 10518 OG M1 M9 misf G6 [cytoplasm] => 24 N-acetyl-alpha-D-glucosamine 1-phosphate [cytoplasm] + 85 D-mannose [endoplasmic reticulum] + KLMA 10518 misfolding [cytoplasm] | several | - | - | -
KLMA 10518 OG M1 M8 GNG G4 GOG G2 mature HDSVI Arf1p Pep12p Swa2p Chc1p Clc1p Apl4p Apl2p Apm1p Aps1p | H2O [cytoplasm] + GTP [cytoplasm] + KLMA 10518 OG M1 M8 GNG G4 GOG G2 mature[Golgi] [Golgi] => H+ [cytoplasm] + phosphate [cytoplasm] + GDP [cytoplasm] + KLMA_10518_OG_M1_M8_GNG_G4_GOG_G2_mature [cell envelope] | several | - | - | -
KLMA 10518 OG M1 M8 GNG G4 GOG G2 mature HDSVII Vps1p Chc1p Clc1p | H2O [cytoplasm] + GTP [cytoplasm] + KLMA_10518_OG_M1_M8_GNG_G4_GOG_G2_mature [cell envelope] => H+ [cytoplasm] + phosphate [cytoplasm] + GDP [cytoplasm] + KLMA 10518 folding [extracellular] | several | - | - | -
r_0096_complex_formation | KLMA 10518 folding [extracellular] => r 0096 complex [cytoplasm] | several | - | - | -
r_0098_complex_formation | KLMA 10518 folding [extracellular] => r 0098 complex [cytoplasm] | several | - | - | -
r_0105_complex_formation | KLMA 10518 folding [extracellular] => r 0105 complex [cytoplasm] | several | - | - | -
KLMA_10519 Signal peptidase | H2O [cytoplasm] + KLMA 10519 translocate 3 [cytoplasm] => KLMA_10519 [endoplasmic reticulum] + KLMA_10519_sp [endoplasmic reticulum] | several | - | - | -
KLMA_10519_export sp to cytosol | KLMA_10519_sp [endoplasmic reticulum] => KLMA 10519 sp [cytoplasm] | several | - | - | -
KLMA_10519_Survaliancecplx formation of misfoled protein_Yos9p_Hrd1p_Hrd3p | 8 Ubiquitin for Transfer [cytoplasm] + KLMA_10519_misf_G5 [endoplasmic reticulum] => 8 Ubiquitin [cytoplasm] + KLMA 10519 misf G6 [cytoplasm] | several | - | - | -
KLMA 10519 mature LDSV Arf1p Sec3p Sec5p Sec6p Sec8p Sec10p Sec15p Exo70p Exo84p Sec4p Chc1p Clc1p | H2O [cytoplasm] + GTP [cytoplasm] + KLMA 10519 mature[Golgi] [Golgi] => H+ [cytoplasm] + phosphate [cytoplasm] + GDP [cytoplasm] + KLMA_10519_folding [cell envelope] | several | - | - | -
r_1414_1_fwd_complex_formation | KLMA_10519_folding [cell envelope] => r 1414 1 fwd complex [cytoplasm] | several | - | - | -
r_1414_1_rvs_complex_formation | KLMA_10519_folding [cell envelope] => r 1414 1 rvs complex [cytoplasm] | several | - | - | -
r_1415_2_fwd_complex_formation | KLMA_10519_folding [cell envelope] => r 1415 2 fwd complex [cytoplasm] | several | - | - | -
r_1415_2_rvs_complex_formation | KLMA_10519_folding [cell envelope] => r 1415 2 rvs complex [cytoplasm] | several | - | - | -
r_1435_2_fwd_complex_formation | KLMA_10519_folding [cell envelope] => r 1435 2 fwd complex [cytoplasm] | several | - | - | -
r_1435_2_rvs_complex_formation | KLMA_10519_folding [cell envelope] => r 1435 2 rvs complex [cytoplasm] | several | - | - | -
r_1436_2_fwd_complex_formation | KLMA_10519_folding [cell envelope] => r 1436 2 fwd complex [cytoplasm] | several | - | - | -
r_1436_2_rvs_complex_formation | KLMA_10519_folding [cell envelope] => r 1436 2 rvs complex [cytoplasm] | several | - | - | -
r_1441_2_fwd_complex_formation | KLMA_10519_folding [cell envelope] => r 1441 2 fwd complex [cytoplasm] | several | - | - | -
r_1441_2_rvs_complex_formation | KLMA_10519_folding [cell envelope] => r 1441 2 rvs complex [cytoplasm] | several | - | - | -
r_1447_1_fwd_complex_formation | KLMA_10519_folding [cell envelope] => r 1447 1 fwd complex [cytoplasm] | several | - | - | -
r_1447_1_rvs_complex_formation | KLMA_10519_folding [cell envelope] => r 1447 1 rvs complex [cytoplasm] | several | - | - | -
r_1459_2_fwd_complex_formation | KLMA_10519_folding [cell envelope] => r 1459 2 fwd complex [cytoplasm] | several | - | - | -
r_1459_2_rvs_complex_formation | KLMA_10519_folding [cell envelope] => r 1459 2 rvs complex [cytoplasm] | several | - | - | -
r_1460_3_fwd_complex_formation | KLMA_10519_folding [cell envelope] => r 1460 3 fwd complex [cytoplasm] | several | - | - | -
r_1460_3_rvs_complex_formation | KLMA_10519_folding [cell envelope] => r 1460 3 rvs complex [cytoplasm] | several | - | - | -
r_1471_2_fwd_complex_formation | KLMA_10519_folding [cell envelope] => r 1471 2 fwd complex [cytoplasm] | several | - | - | -
r_1471_2_rvs_complex_formation | KLMA_10519_folding [cell envelope] => r 1471 2 rvs complex [cytoplasm] | several | - | - | -
r_1472_2_fwd_complex_formation | KLMA_10519_folding [cell envelope] => r 1472 2 fwd complex [cytoplasm] | several | - | - | -
r_1472_2_rvs_complex_formation | KLMA_10519_folding [cell envelope] => r 1472 2 rvs complex [cytoplasm] | several | - | - | -
r_1479_2_fwd_complex_formation | KLMA_10519_folding [cell envelope] => r 1479 2 fwd complex [cytoplasm] | several | - | - | -
r_1479_2_rvs_complex_formation | KLMA_10519_folding [cell envelope] => r 1479 2 rvs complex [cytoplasm] | several | - | - | -
r_1489_2_complex_formation | KLMA_10519_folding [cell envelope] => r 1489 2 complex [cytoplasm] | several | - | - | -
r_1490_3_fwd_complex_formation | KLMA_10519_folding [cell envelope] => r 1490 3 fwd complex [cytoplasm] | several | - | - | -
r_1490_3_rvs_complex_formation | KLMA_10519_folding [cell envelope] => r 1490 3 rvs complex [cytoplasm] | several | - | - | -
r_1492_1_fwd_complex_formation | KLMA_10519_folding [cell envelope] => r 1492 1 fwd complex [cytoplasm] | several | - | - | -
r_1492_1_rvs_complex_formation | KLMA_10519_folding [cell envelope] => r 1492 1 rvs complex [cytoplasm] | several | - | - | -
r_1493_2_fwd_complex_formation | KLMA_10519_folding [cell envelope] => r 1493 2 fwd complex [cytoplasm] | several | - | - | -
r_1493_2_rvs_complex_formation | KLMA_10519_folding [cell envelope] => r 1493 2 rvs complex [cytoplasm] | several | - | - | -
r_1494_2_fwd_complex_formation | KLMA_10519_folding [cell envelope] => r 1494 2 fwd complex [cytoplasm] | several | - | - | -
r_1494_2_rvs_complex_formation | KLMA_10519_folding [cell envelope] => r 1494 2 rvs complex [cytoplasm] | several | - | - | -
r_1584_1_fwd_complex_formation | KLMA_10519_folding [cell envelope] => r 1584 1 fwd complex [cytoplasm] | several | - | - | -
r_1584_1_rvs_complex_formation | KLMA_10519_folding [cell envelope] => r 1584 1 rvs complex [cytoplasm] | several | - | - | -
r_1643_1_fwd_complex_formation | KLMA_10519_folding [cell envelope] => r 1643 1 fwd complex [cytoplasm] | several | - | - | -
r_1643_1_rvs_complex_formation | KLMA_10519_folding [cell envelope] => r 1643 1 rvs complex [cytoplasm] | several | - | - | -
r_1644_1_fwd_complex_formation | KLMA_10519_folding [cell envelope] => r 1644 1 fwd complex [cytoplasm] | several | - | - | -
r_1644_1_rvs_complex_formation | KLMA_10519_folding [cell envelope] => r 1644 1 rvs complex [cytoplasm] | several | - | - | -
r_1658_1_fwd_complex_formation | KLMA_10519_folding [cell envelope] => r 1658 1 fwd complex [cytoplasm] | several | - | - | -
r_1658_1_rvs_complex_formation | KLMA_10519_folding [cell envelope] => r 1658 1 rvs complex [cytoplasm] | several | - | - | -
r_1661_1_fwd_complex_formation | KLMA_10519_folding [cell envelope] => r 1661 1 fwd complex [cytoplasm] | several | - | - | -
r_1661_1_rvs_complex_formation | KLMA_10519_folding [cell envelope] => r 1661 1 rvs complex [cytoplasm] | several | - | - | -
r_1666_1_fwd_complex_formation | KLMA_10519_folding [cell envelope] => r 1666 1 fwd complex [cytoplasm] | several | - | - | -
r_1666_1_rvs_complex_formation | KLMA_10519_folding [cell envelope] => r 1666 1 rvs complex [cytoplasm] | several | - | - | -
KLMA_10527 Signal peptidase | H2O [cytoplasm] + KLMA 10527 translocate 3 [cytoplasm] => KLMA_10527 [endoplasmic reticulum] + KLMA_10527_sp [endoplasmic reticulum] | several | - | - | -
KLMA_10527_OG_EROG_Pmt2p_Pmt5p_Pmt1p_Pmt6p_Pmt4p_Pmt3p_complex ER O-glycosylation | dolichyl D-mannosyl phosphate [endoplasmic reticulum] + KLMA_10527 [endoplasmic reticulum] => dolichyl phosphate[endoplasmic reticulum] + KLMA_10527_OG_M1 [endoplasmic reticulum] | several | - | - | -
KLMA_10527_export sp to cytosol | KLMA_10527_sp [endoplasmic reticulum] => KLMA 10527 sp [cytoplasm] | several | - | - | -
KLMA_10527_OG_M1_M9_Survaliancecplx formation of misfoled protein_Yos9p_Hrd1p_Hrd3p | 8 Ubiquitin for Transfer [cytoplasm] + KLMA_10527_OG_M1_M9_misf_G5 [endoplasmic reticulum] => 8 Ubiquitin [cytoplasm] + KLMA 10527 OG M1 M9 misf G6 [cytoplasm] | several | - | - | -
KLMA 10527 OG M1 M9 ERAD sec Dsk2p Rad23p Png1p Uba1p complex | KLMA 10527 OG M1 M9 misf G6 [cytoplasm] => 2 N-acetyl-alpha-D-glucosamine 1-phosphate [cytoplasm] + 8 D-mannose [endoplasmic reticulum] + KLMA 10527 misfolding [cytoplasm] | several | - | - | -
KLMA 10527 OG M1 M8 GNG G4 GOG G2 mature LDSV Arf1p Sec3p Sec5p Sec6p Sec8p Sec10p Sec15p Exo70p Exo84p Sec4p Chc1p Clc1p | H2O [cytoplasm] + GTP [cytoplasm] + KLMA 10527 OG M1 M8 GNG G4 GOG G2 mature[Golgi] [Golgi] => H+ [cytoplasm] + phosphate [cytoplasm] + GDP [cytoplasm] + KLMA_10527_folding [cell envelope] | several | - | - | -
r_1567_5_complex_formation | KLMA_10527_folding [cell envelope] => r 1567 5 complex [cytoplasm] | several | - | - | -
r_1627_5_complex_formation | KLMA_10527_folding [cell envelope] => r 1627 5 complex [cytoplasm] | several | - | - | -
r_1645_5_complex_formation | KLMA_10527_folding [cell envelope] => r 1645 5 complex [cytoplasm] | several | - | - | -
r_1652_5_complex_formation | KLMA_10527_folding [cell envelope] => r 1652 5 complex [cytoplasm] | several | - | - | -
r_1656_5_complex_formation | KLMA_10527_folding [cell envelope] => r 1656 5 complex [cytoplasm] | several | - | - | -
r_1680_5_complex_formation | KLMA_10527_folding [cell envelope] => r 1680 5 complex [cytoplasm] | several | - | - | -
KLMA_10532_Post_translation_PSTA_sec_BIP_NEFS_complex | 15 ATP [cytoplasm] + 15 H2O [cytoplasm] + KLMA 10532 translocate 3 [cytoplasm] => 15 H+ [cytoplasm] + 15 ADP [cytoplasm] + 15 phosphate [cytoplasm] + KLMA_10532 [endoplasmic reticulum] | several | - | - | -
KLMA_10532_Survaliancecplx formation of misfoled protein_Yos9p_Hrd1p_Hrd3p | 8 Ubiquitin for Transfer [cytoplasm] + KLMA_10532_misf_G5 [endoplasmic reticulum] => 8 Ubiquitin [cytoplasm] + KLMA 10532 misf G6 [cytoplasm] | several | - | - | -
KLMA 10532 mature LDSV Arf1p Sec3p Sec5p Sec6p Sec8p Sec10p Sec15p Exo70p Exo84p Sec4p Chc1p Clc1p | H2O [cytoplasm] + GTP [cytoplasm] + KLMA 10532 mature[Golgi] [Golgi] => H+ [cytoplasm] + phosphate [cytoplasm] + GDP [cytoplasm] + KLMA_10532_folding [cell envelope] | several | - | - | -
r_1318_25_complex_formation | KLMA_10532_folding [cell envelope] => r 1318 25 complex [cytoplasm] | several | - | - | -
r_1319_25_fwd_complex_formation | KLMA_10532_folding [cell envelope] => r 1319 25 fwd complex [cytoplasm] | several | - | - | -
r_1319_25_rvs_complex_formation | KLMA_10532_folding [cell envelope] => r 1319 25 rvs complex [cytoplasm] | several | - | - | -
r_1322_15_complex_formation | KLMA_10532_folding [cell envelope] => r 1322 15 complex [cytoplasm] | several | - | - | -
r_1327_25_complex_formation | KLMA_10532_folding [cell envelope] => r 1327 25 complex [cytoplasm] | several | - | - | -
r_1330_25_complex_formation | KLMA_10532_folding [cell envelope] => r 1330 25 complex [cytoplasm] | several | - | - | -
r_1332_20_complex_formation | KLMA_10532_folding [cell envelope] => r 1332 20 complex [cytoplasm] | several | - | - | -
r_1340_16_complex_formation | KLMA_10532_folding [cell envelope] => r 1340 16 complex [cytoplasm] | several | - | - | -
r_1342_25_complex_formation | KLMA_10532_folding [cell envelope] => r 1342 25 complex [cytoplasm] | several | - | - | -
r_1345_19_complex_formation | KLMA_10532_folding [cell envelope] => r 1345 19 complex [cytoplasm] | several | - | - | -
r_1346_7_fwd_complex_formation | KLMA_10532_folding [cell envelope] => r 1346 7 fwd complex [cytoplasm] | several | - | - | -
r_1346_7_rvs_complex_formation | KLMA_10532_folding [cell envelope] => r 1346 7 rvs complex [cytoplasm] | several | - | - | -
r_1354_26_complex_formation | KLMA_10532_folding [cell envelope] => r 1354 26 complex [cytoplasm] | several | - | - | -
r_1356_24_complex_formation | KLMA_10532_folding [cell envelope] => r 1356 24 complex [cytoplasm] | several | - | - | -
r_1357_27_complex_formation | KLMA_10532_folding [cell envelope] => r 1357 27 complex [cytoplasm] | several | - | - | -

Subsystem: Transport